AGORA2 Klebsiella pneumoniae subsp pneumoniae 12 3578: Starch and sucrose metabolism
Organism: Klebsiella pneumoniae subsp pneumoniae 12 3578
25 reactions and 37 genes.
Reactions are grouped by the subsystem they have in other AGORA2 strains.

1. 1,4-beta-D-Glucan glucohydrolase, EC 3.2.1.21
   cellobiose + H2O -> 2 D-glucose  (cytoplasm)
   Genes: J175_RS0105790 or J175_RS0118305 or J175_RS0109430 or WP_017899242.1 or WP_004201601.1

2. beta-glucosidase (methyl-alpha-D-glucoside), EC 3.2.1.21
   H2O + alpha-Methyl-D-glucoside <-> D-glucose + methanol  (cytoplasm)
   Genes: J175_RS0105790 or J175_RS0109430 or J175_RS0118305 or WP_017899242.1 or WP_004201601.1

3. beta-glucosidase, EC 3.2.1.21
   H2O + beta-Methylglucoside <-> D-glucose + methanol  (cytoplasm)
   Genes: J175_RS0105790 or J175_RS0109430 or J175_RS0118305 or WP_004201601.1 or WP_017899242.1

4. Sucrose:sucrose 1F-beta-D-fructosyltransferase
   2 Sucrose <-> 1F-beta-D-Fructosylsucrose + D-glucose  (cytoplasm)
   Genes: J175_RS0107860 or WP_004201408.1

5. beta-glucoside kinase, cellobiose kinase
   ATP + cellobiose -> 6-Phospho-beta-D-glucosyl-(1,4)-D-glucose + ADP + H+  (cytoplasm)
   Genes: WP_004204574.1 or J175_RS0103310

6. beta-fructofuranosidase, EC 3.2.1.26
   H2O + Sucrose 6-phosphate -> D-Fructose + D-Glucose 6-phosphate  (cytoplasm)

7. alpha,alpha-trehalose-phosphate synthase (UDP-forming), EC 2.4.1.15
   D-Glucose 6-phosphate + UDPglucose -> H+ + alpha,alpha-Trehalose 6-phosphate + UDP  (cytoplasm)
   Genes: J175_RS0116180

8. trehalose-6-phosphate hydrolase, EC 3.2.1.93
   H2O + alpha,alpha-Trehalose 6-phosphate -> D-Glucose 6-phosphate + D-glucose  (cytoplasm)
   Genes: J175_RS0119235

9. trehalose-phosphatase, EC 3.1.3.12
   H2O + alpha,alpha-Trehalose 6-phosphate -> phosphate + Trehalose  (cytoplasm)
   Genes: J175_RS0116185

10. maltose trehalose isomerase, EC 5.4.99.16
   Trehalose <-> Maltose  (cytoplasm)
   Genes: J175_RS0118915

11. Amylomaltase (maltotriose), EC 2.4.1.25
   Maltose + maltotriose -> D-glucose + Maltotetraose  (cytoplasm)
   Genes: J175_RS0113320

12. Amylomaltase (maltotetraose), EC 2.4.1.25
   Maltose + Maltotetraose -> D-glucose + maltopentaose  (cytoplasm)
   Genes: J175_RS0113320

13. Amylomaltase (maltopentaose), EC 2.4.1.25
   Maltose + maltopentaose -> D-glucose + Maltohexaose  (cytoplasm)
   Genes: J175_RS0113320

14. Amylomaltase (maltohexaose), EC 2.4.1.25
   Maltose + Maltohexaose -> D-glucose + maltoheptaose  (cytoplasm)
   Genes: J175_RS0113320

15. Maltodextrin phosphorylase (maltoheptaose), EC 2.4.1.1
   maltoheptaose + phosphate <-> D-Glucose 1-phosphate + Maltohexaose  (cytoplasm)
   Genes: J175_RS0113325 or WP_004202140.1

16. 3 phospho D glyceroyl phosphate alpha D glucose 1 phosphate 6 phosphotransferase
   3-Phospho-D-glyceroyl phosphate + D-Glucose 1-phosphate <-> 3-Phospho-D-glycerate + Alpha-D-Glucose 1,6-bisphosphate  (cytoplasm)
   Genes: J175_RS0111360 or J175_RS0111520

17. Maltodextrin phosphorylase (maltopentaose), EC 2.4.1.1
   maltopentaose + phosphate <-> D-Glucose 1-phosphate + Maltotetraose  (cytoplasm)
   Genes: WP_004202140.1 or J175_RS0113325

18. Maltodextrin phosphorylase (maltohexaose), EC 2.4.1.1
   Maltohexaose + phosphate <-> D-Glucose 1-phosphate + maltopentaose  (cytoplasm)
   Genes: J175_RS0113325 or WP_004202140.1

19. Alpha-Glucosidase, EC 3.2.1.20
   H2O + Maltose -> 2 D-glucose  (cytoplasm)
   Genes: WP_004886238.1 or WP_017900674.1 or J175_RS0115290 or WP_017898935.1 or J175_RS0103100

20. maltose O-acetyltransferase, EC 2.3.1.79
   Acetyl-CoA + Maltose <-> Acetyl-maltose + CoA  (cytoplasm)
   Genes: J175_RS0102610 or WP_004204750.1

21. Alpha, Alpha-Trehalase, EC 3.2.1.28
   H2O + Trehalose -> 2 D-glucose  (cytoplasm)
   Genes: J175_RS0115695 or J175_RS0113750

22. glycogen synthase (ADPGlc), EC 2.4.1.21
   ADP alpha-D-glucoside(2-) -> ADP + Glycogen + H+  (cytoplasm)
   Genes: J175_RS0113360

23. glycogen phosphorylase
   Glycogen + phosphate -> D-Glucose 1-phosphate  (cytoplasm)
   Genes: WP_004202140.1 or J175_RS0113325 or J175_RS0108040 or WP_017899468.1 or WP_004202135.1 or J175_RS0113355

24. maltose-6-phosphate hydrolase, EC 3.2.1.122
   H2O + Maltose 6-phosphate -> D-Glucose 6-phosphate + D-glucose  (cytoplasm)
   Genes: J175_RS0109895 or J175_RS0114460 or WP_004205096.1 or J175_RS0117480

25. UDPglucose Pyrophosphohydrolase, EC 3.6.1.45, 3.6.1.8, 3.6.1.9
   H2O + UDPglucose -> D-Glucose 1-phosphate + 2 H+ + UMP  (cytoplasm)
   Genes: J175_RS0102505